One subsystem of KBase model GCF_000010985.1, a genome-scale metabolic model of Deferribacter desulfuricans SSM1: 8 reactions and 12 genes.
The model file names no subsystems; reactions are grouped by the subsystem or pathway that their identifiers have in BiGG, VMH, KEGG or MetaCyc, so a group may be only a fragment of its pathway.

1. nitrite transport in via proton symport, reversible
   H+ [extracellular space] + Nitrite [extracellular space] <=> H+ [cytosol] + Nitrite [cytosol]
   Genes: DEFDS_RS10515 and DEFDS_RS10545

2. Cadmium-translocating P-type ATPase, EC 3.6.3.3, 3.6.3.46, 3.A.3.-.-
   H2O [cytosol] + ATP [cytosol] + Cd2+ [cytosol] => ADP [cytosol] + Phosphate [cytosol] + H+ [cytosol] + Cd2+ [extracellular space]
   Genes: DEFDS_RS03960 and DEFDS_RS01530 and DEFDS_RS01525

3. iron (II) transport via ABC system
   H2O [cytosol] + ATP [cytosol] + Fe2+ [extracellular space] => ADP [cytosol] + Phosphate [cytosol] + H+ [cytosol] + Fe2+ [cytosol]
   Genes: DEFDS_RS02185

4. phosphate-transporting ATPase, EC 3.6.3.27, 3.A.1.7.-, 7.3.2.1
   H2O [cytosol] + ATP [cytosol] + Phosphate [extracellular space] <=> ADP [cytosol] + 2 Phosphate [cytosol] + H+ [cytosol]
   Genes: DEFDS_RS02005 and DEFDS_RS02000 and DEFDS_RS01995 and DEFDS_RS02010

5. zinc transport via ABC system, EC 3.A.1.15.-, 7.2.2.s
   H2O [cytosol] + ATP [cytosol] + Zn2+ [extracellular space] => ADP [cytosol] + Phosphate [cytosol] + Zn2+ [cytosol] + H+ [cytosol]
   Genes: DEFDS_RS09780 and DEFDS_RS09785

6. ATP phosphohydrolase (ferric-ion-transporting), EC 3.6.3.30, 7.2.2.e
   H2O [cytosol] + ATP [cytosol] + fe3 [extracellular space] => ADP [cytosol] + Phosphate [cytosol] + H+ [cytosol] + fe3 [cytosol]

7. Mercury (Hg+2) ABC transporter
   H2O [cytosol] + ATP [cytosol] + Hg2+ [cytosol] => ADP [cytosol] + Phosphate [cytosol] + H+ [cytosol] + Hg2+ [extracellular space]
   Genes: DEFDS_RS03960 and DEFDS_RS01530 and DEFDS_RS01525

8. Hydrogen sulfide oxidation
   Sulfate + H+ => 2 O2 + H2S  (cytosol)

Genes: DEFDS_RS10515, DEFDS_RS10545, DEFDS_RS03960, DEFDS_RS01530, DEFDS_RS01525, DEFDS_RS02185, DEFDS_RS02005, DEFDS_RS02000, DEFDS_RS01995, DEFDS_RS02010, DEFDS_RS09780, DEFDS_RS09785

Subsystem: Inorganic Ion Transport and Metabolism